A KEGG organism pathway
Organism: Staphylococcus schleiferi 1360-13 (Prokaryotes > Bacteria > Bacilli > Staphylococcus)
Projected from a reference pathway through KEGG orthologs, so not all of it need apply to this organism.

## Reactions
3-Oxo-OPC8-CoA => OPC6-CoA. OPC6-CoA + Acetyl-CoA <=> CoA + 3-Oxo-OPC8-CoA (R07891, EC 2.3.1.16). Catalysed by acetyl-CoA acyltransferase: LH95_01230.
3-Oxo-OPC6-CoA => OPC4-CoA. OPC4-CoA + Acetyl-CoA <=> CoA + 3-Oxo-OPC6-CoA (R07895, EC 2.3.1.16). Catalysed by acetyl-CoA acyltransferase: LH95_01230.
3-Oxo-OPC4-CoA => (+)-7-Isojasmonic acid CoA. (+)-7-Isojasmonic acid CoA + Acetyl-CoA <=> CoA + 3-Oxo-OPC4-CoA (R07899, EC 2.3.1.16). Catalysed by acetyl-CoA acyltransferase: LH95_01230.

## Compounds on the reference map, across all species
Phosphatidylcholine; (9S,13S,15Z)-12-Oxophyto-10,15-dienoate; (9Z,15Z)-(13S)-12,13-Epoxyoctadeca-9,11,15-trienoic acid; (9S,13S,15Z)-12-Oxo-10,11-dihydrophyto-15-enoate; 13(S)-HPOT; (9Z,12Z,15Z)-Octadecatrienoic acid; (-)-Jasmonic acid; 3-Hexenol; Methyl jasmonate; Stearidonic acid; Traumatic acid; Traumatin; 3-Hexenal; 12-Oxo-9(Z)-dodecenoic acid; 13(S)-HOT; (+)-7-Isojasmonic acid; (+)-7-Isomethyljasmonate; Etherolenic acid; Colnelenic acid; 9(S)-HPOT; 9-Oxononanoic acid; 3,6-Nonadienal; 9,10-EOT; 10-OPDA; 9(S)-HOT; OPC8-CoA; trans-2-Enoyl-OPC8-CoA; 3-Oxo-OPC8-CoA; OPC6-CoA; trans-2-Enoyl-OPC6-CoA; 3-Oxo-OPC6-CoA; OPC4-CoA; trans-2-Enoyl-OPC4-CoA; 3-Oxo-OPC4-CoA; (+)-7-Isojasmonic acid CoA; 2(R)-HPOT; 2(R)-HOT; Heptadecatrienal; Norlinolenic acid; Volicitin; 17-Hydroxylinolenic acid; (3Z)-Hex-3-en-1-yl acetate; 9-Hydroxy-12-oxo-10(E),15(Z)-octadecadienoic acid; 9-Hydroxy-12-oxo-15(Z)-octadecenoic acid

This pathway is alpha-Linolenic acid metabolism - Staphylococcus schleiferi 1360-13.
KEGG pathway ssch00592
Class: Metabolism > Lipid metabolism
